38289.55 (emmamglass/PATHGENN): Citrate cycle (TCA cycle)
Organism: Corynebacterium jeikeium
12 reactions and 15 genes.
The model file names no subsystems; reactions are grouped by the subsystem or pathway that their identifiers have in BiGG, VMH, KEGG or MetaCyc, so a group may be only a fragment of its pathway.
The model names genes by KEGG entries, such as mvq:MYVA_2049. These are probably homologs, not this organism's own genes.

reaction | equation | compartment | EC | gene rule | PMID
Pyruvic Carboxylase | Pyruvate + ATP + H2CO3 => Oxaloacetate + ADP + Phosphate + H+ | cytosol | 6.4.1.1 | mvq:MYVA_2049 | -
Citrate Synthase | H2O + Acetyl-CoA + Oxaloacetate => CoA + H+ + Citrate | cytosol | 2.3.3.1, 2.3.3.16, 2.3.3.3 | coa:DR71_647 | -
Aconitate Hydratase | Citrate <=> H2O + cis-Aconitate | cytosol | 4.2.1.3, 4.2.1.4 | coa:DR71_26 | -
Aconitate Hydratase, Cytoplasmic, Putative / Citrate Hydro-Lyase/Aconitase, Putative | cis-Aconitate + H2O <=> Isocitrate | cytosol | 4.2.1.3 | coa:DR71_26 | -
Isocitrate:Nadp+ Oxidoreductase | NADP + Isocitrate <=> NADPH + H+ + Oxalosuccinate | cytosol | 1.1.1.42 | btr:BT_2082 or coa:DR71_1530 | -
IDH (ambiguous) | Oxalosuccinate + H+ => CO2 + 2-Oxoglutarate | cytosol | 1.1.1.42, 4.1.1.- | btr:BT_2082 or coa:DR71_1530 | -
2-Oxoglutarate Dehydrogenase E1 Component, Putative / Oxoglutarate Decarboxylase, Putative / Alpha-Ketoglutaric Dehydrogenase, Putative | 2-Oxoglutarate + TPP + H+ => 3-Carboxy-1-hydroxypropyl-ThPP + CO2 | cytosol | 1.2.4.2 | cgl:NCgl1084 | -
2-oxoglutarate dehydrogenase E1 component, putative / oxoglutarate decarboxylase, putative / alpha-ketoglutaric dehydrogenase, putative | 3-Carboxy-1-hydroxypropyl-ThPP + Enzyme N6-(lipoyl)lysine <=> S-Succinyldihydrolipoamide-E + TPP | cytosol | 1.2.4.2 | cgl:NCgl1084 | -
2-oxoacid dehydrogenase family protein | Succinyl-CoA + Dihydrolipoamide-E <=> S-Succinyldihydrolipoamide-E + CoA | cytosol | 2.3.1.61 | clw:CLAC_08090 | -
Malate Dehydrogenase (Nad) | NAD + L-Malate <=> NADH + Oxaloacetate + H+ | cytosol | 1.1.1.299, 1.1.1.37 | coa:DR71_1712 | -
Fumarate Hydratase | L-Malate <=> Fumarate + H2O | cytosol | 4.2.1.2 | coa:DR71_490 | -
Complex_II | Q + Succinate <=> QH2 + Fumarate | cytosol | 1.3.5.1 | coa:DR71_1338 or coa:DR71_1339 or coa:DR71_1340 or slp:Slip_0223 or lpg:BB562_15910 or caba:SBC2_75270 | -

Genes: mvq:MYVA_2049, coa:DR71_490, coa:DR71_26, btr:BT_2082, coa:DR71_1530, coa:DR71_1338, coa:DR71_1339, coa:DR71_1340, slp:Slip_0223, lpg:BB562_15910, caba:SBC2_75270, cgl:NCgl1084, coa:DR71_647, coa:DR71_1712, clw:CLAC_08090